Biosynthesis of amino acids in an organism or community that the file does not name
Subsystem of kegg_model (ArnaudBelcour/kegg2bipartitegraph), a genome-scale metabolic model of an organism or community that the file does not name. It holds 166 reactions and 264 genes.

1. (2R,3S)-3-isopropylmalate hydro-lyase (2-isopropylmaleate-forming) (R10170)
   (2R,3S)-3-Isopropylmalate -> alpha-Isopropylmalate  (cytosol)
   Genes: K01702 or K01703 or K01704 or K21359

2. acetyl-CoA:3-methyl-2-oxobutanoate C-acetyltransferase (thioester-hydrolysing, carboxymethyl-forming); (R01213)
   alpha-Isopropylmalate + CoA -> Acetyl-CoA + 3-Methyl-2-oxobutanoic acid + H2O  (cytosol)
   Genes: K01649

3. acetyl-CoA:L-serine O-acetyltransferase (R00586)
   L-Serine + Acetyl-CoA -> O-Acetyl-L-serine + CoA  (cytosol)
   Genes: K00640 or K19726 or K23304

4. O-acetyl-L-serine:thiosulfate 2-amino-2-carboxyethyltransferase (R03132)
   O-Acetyl-L-serine + Thiosulfate -> S-Sulfo-L-cysteine + Acetate  (cytosol)
   Genes: K12339 or K22846

5. R10409
   S-Sulfo-L-cysteine + Glutaredoxin -> L-Cysteine + Sulfite + Glutaredoxin disulfide  (cytosol)

6. O-succinyl-L-homoserine succinate-lyase (adding cysteine) (R03260)
   O-Succinyl-L-homoserine + L-Cysteine -> L-Cystathionine + Succinate  (cytosol)
   Genes: K01739

7. L-cystathionine L-homocysteine-lyase (deaminating; pyruvate-forming) (R01286)
   L-Cystathionine + H2O -> L-Homocysteine + Ammonia + Pyruvate  (cytosol)
   Genes: K00816 or K01760 or K14155

8. pyruvate:2-oxobutanoate acetaldehydetransferase (decarboxylating) (R08648)
   Pyruvate + 2-Oxobutanoate -> (S)-2-Aceto-2-hydroxybutanoate + CO2  (cytosol)
   Genes: K01652 or K01653 or K11258

9. (S)-2-aceto-2-hydroxybutanoate:NADP+ oxidoreductase (isomerizing) (R05069)
   (S)-2-Aceto-2-hydroxybutanoate -> (R)-3-Hydroxy-3-methyl-2-oxopentanoate  (cytosol)
   Genes: K00053

10. pyruvate:carbon-dioxide ligase (ADP-forming) (R00344)
   ATP + Pyruvate + HCO3- -> ADP + Orthophosphate + Oxaloacetate  (cytosol)
   Genes: K01958 or K01959 or K01960

11. L-arogenate:2-oxoglutarate aminotransferase (R01731)
   Oxaloacetate + L-Arogenate -> L-Aspartate + Prephenate  (cytosol)
   Genes: K00832 or K15849

12. L-aspartate:L-glutamine amido-ligase (AMP-forming) (R00578)
   ATP + L-Aspartate + L-Glutamine + H2O -> AMP + Diphosphate + L-Asparagine + L-Glutamate  (cytosol)
   Genes: K01953

13. L-2,4-diaminobutyrate:2-oxoglutarate 4-aminotransferase (R06977)
   L-Glutamate + L-Aspartate 4-semialdehyde -> 2-Oxoglutarate + L-2,4-Diaminobutanoate  (cytosol)
   Genes: K00836 or K15785

14. L-arogenate:2-oxoglutarate aminotransferase (R07276)
   L-Arogenate + 2-Oxoglutarate -> Prephenate + L-Glutamate  (cytosol)
   Genes: K15849

15. LysW:L-glutamate ligase (ADP-forming) (R10929)
   L-Glutamate + alpha-Aminoadipate carrier protein LysW + ATP -> LysW-L-glutamate + ADP + Orthophosphate  (cytosol)
   Genes: K19412 or K25032

16. ATP:LysW-L-glutamate 5-phosphotransferase (R10930)
   LysW-L-glutamate + ATP -> LysW-L-glutamyl 5-phosphate + ADP  (cytosol)
   Genes: K05828

17. LysW-L-glutamate-5-semialdehyde:NADP+ 5-oxidoreductase (phosphorylating) (R10931)
   LysW-L-glutamyl 5-phosphate + NADPH + H+ -> LysW-L-glutamate 5-semialdehyde + NADP+ + Orthophosphate  (cytosol)
   Genes: K05829

18. LysW-L-ornithine:2-oxoglutarate 5-aminotransferase (R10932)
   LysW-L-glutamate 5-semialdehyde + L-Glutamate -> LysW-L-ornithine + 2-Oxoglutarate  (cytosol)
   Genes: K05830

19. 5-amino-2-oxopentanoate:2-oxoglutarate aminotransferase (R03243)
   L-Histidinol phosphate + 2-Oxoglutarate -> 3-(Imidazol-4-yl)-2-oxopropyl phosphate + L-Glutamate  (cytosol)
   Genes: K00817

20. LysW-gamma-L-lysine:2-oxoglutarate 6-aminotransferase (R09778)
   LysW-gamma-L-alpha-aminoadipate 6-semialdehyde + L-Glutamate -> LysW-gamma-L-lysine + 2-Oxoglutarate  (cytosol)
   Genes: K05830

21. LL-2,6-diaminoheptanedioate:2-oxoglutarate aminotransferase (R07613)
   LL-2,6-Diaminoheptanedioate + 2-Oxoglutarate -> 2,3,4,5-Tetrahydrodipicolinate + L-Glutamate + H2O  (cytosol)
   Genes: K10206

22. L-glutamate:NADP+ oxidoreductase (transaminating) (R00114)
   2 L-Glutamate + NADP+ -> L-Glutamine + 2-Oxoglutarate + NADPH + H+  (cytosol)
   Genes: K00265 or K00266

23. L-aspartate:2-oxoglutarate aminotransferase (R00355)
   L-Aspartate + 2-Oxoglutarate -> Oxaloacetate + L-Glutamate  (cytosol)
   Genes: K00811 or K00812 or K00813 or K11358 or K14454 or K14455

24. L-glutamate:ammonia ligase (ADP-forming) (R00253)
   ATP + L-Glutamate + Ammonia -> ADP + Orthophosphate + L-Glutamine  (cytosol)
   Genes: K01915

25. chorismate pyruvate-lyase (amino-accepting) (R00986)
   Chorismate + L-Glutamine -> Anthranilate + Pyruvate + L-Glutamate  (cytosol)
   Genes: K01656 or K01657 or K01658 or K13497 or K13501 or K13503

26. rxn05109 (R07399)
   Acetyl-CoA + Pyruvate + H2O -> (R)-2-Methylmalate + CoA  (cytosol)
   Genes: K09011

27. (R)-2-methylmalate hydro-lyase (2-methylmaleate-forming) (R03896)
   (R)-2-Methylmalate -> 2-Methylmaleate + H2O  (cytosol)
   Genes: K01703 or K01704

28. 2-methylmaleate hydratase; (R03898)
   2-Methylmaleate + H2O -> D-erythro-3-Methylmalate  (cytosol)
   Genes: K01703 or K01704

29. ATP:pyruvate 2-O-phosphotransferase (R00200)
   ATP + Pyruvate -> ADP + Phosphoenolpyruvate  (cytosol)
   Genes: K00873 or K12406

30. phosphoenolpyruvate:D-erythrose-4-phosphate C-(1-carboxyvinyl)transferase (phosphate hydrolysing, 2-carboxy-2-oxoethyl-forming) (R01826)
   Phosphoenolpyruvate + D-Erythrose 4-phosphate + H2O -> 2-Dehydro-3-deoxy-D-arabino-heptonate 7-phosphate + Orthophosphate  (cytosol)
   Genes: K01626 or K03856 or K13853

31. 2-dehydro-3-deoxy-D-arabino-heptonate 7-phosphate phosphate-lyase (cyclyzing) (R03083)
   2-Dehydro-3-deoxy-D-arabino-heptonate 7-phosphate -> 3-Dehydroquinate + Orthophosphate  (cytosol)
   Genes: K01735 or K13829 or K13830

32. 3-dehydroquinate hydro-lyase (R03084)
   3-Dehydroquinate -> 3-Dehydroshikimate + H2O  (cytosol)
   Genes: K03785 or K03786 or K13830 or K13832

33. phosphoenolpyruvate:3-phosphoshikimate 5-O-(1-carboxyvinyl)-transferase (R03460)
   Phosphoenolpyruvate + Shikimate 3-phosphate -> Orthophosphate + 5-O-(1-Carboxyvinyl)-3-phosphoshikimate  (cytosol)
   Genes: K00800 or K13830 or K24018

34. 5-O-(1-carboxyvinyl)-3-phosphoshikimate phosphate-lyase (chorismate-forming) (R01714)
   5-O-(1-Carboxyvinyl)-3-phosphoshikimate -> Chorismate + Orthophosphate  (cytosol)
   Genes: K01736

35. chorismate pyruvate-lyase (amino-accepting; anthranilate-forming) (R00985)
   Chorismate + Ammonia -> Anthranilate + Pyruvate + H2O  (cytosol)
   Genes: K01656 or K01657 or K01658 or K13497 or K13501 or K13503

36. L-aspartate-4-semialdehyde hydro-lyase [adding pyruvate and cyclizing; (2S,4S)-4-hydroxy-2,3,4,5-tetrahydrodipicolinate-forming] (R10147)
   L-Aspartate 4-semialdehyde + Pyruvate -> (2S,4S)-4-Hydroxy-2,3,4,5-tetrahydrodipicolinate + H2O  (cytosol)
   Genes: K01714

37. chorismate pyruvatemutase (R01715)
   Chorismate -> Prephenate  (cytosol)
   Genes: K01850 or K04092 or K04093 or K04516 or K06208 or K06209 or K13853 or K14170 or K14187

38. prephenate hydro-lyase (decarboxylating; phenylpyruvate-forming) (R01373)
   Prephenate -> Phenylpyruvate + H2O + CO2  (cytosol)
   Genes: K01713 or K04518 or K05359 or K14170

39. prephenate:NADP+ oxidoreductase(decarboxylating) (R01730)
   Prephenate + NADP+ -> 3-(4-Hydroxyphenyl)pyruvate + CO2 + NADPH + H+  (cytosol)
   Genes: K00211

40. prephenate:NAD+ oxidoreductase(decarboxylating) (R01728)
   Prephenate + NAD+ -> 3-(4-Hydroxyphenyl)pyruvate + CO2 + NADH + H+  (cytosol)
   Genes: K00220 or K04517 or K14187 or K24018

41. ATP:L-glutamate 5-phosphotransferase (R00239)
   ATP + L-Glutamate -> ADP + L-Glutamyl 5-phosphate  (cytosol)
   Genes: K00931 or K12657

42. acetyl-CoA:L-glutamate N-acetyltransferase (R00259)
   Acetyl-CoA + L-Glutamate -> CoA + N-Acetyl-L-glutamate  (cytosol)
   Genes: K00618 or K00619 or K00620 or K11067 or K14681 or K14682 or K22476 or K22477 or K22478

43. ATP:N-acetyl-L-glutamate 5-phosphotransferase (R02649)
   ATP + N-Acetyl-L-glutamate -> ADP + N-Acetyl-L-glutamate 5-phosphate  (cytosol)
   Genes: K00930 or K12659 or K22478

44. N2-acetyl-L-ornithine:L-glutamate N-acetyltransferase (R02282)
   N-Acetylornithine + L-Glutamate -> L-Ornithine + N-Acetyl-L-glutamate  (cytosol)
   Genes: K00620

45. carbamoyl-phosphate:L-ornithine carbamoyltransferase (R01398)
   Carbamoyl phosphate + L-Ornithine -> Orthophosphate + L-Citrulline  (cytosol)
   Genes: K00611

46. L-citrulline:L-aspartate ligase (AMP-forming) (R01954)
   ATP + L-Citrulline + L-Aspartate -> AMP + Diphosphate + N-(L-Arginino)succinate  (cytosol)
   Genes: K01940

47. 2-(Nomega-L-arginino)succinate arginine-lyase (fumarate-forming) (R01086)
   N-(L-Arginino)succinate -> Fumarate + L-Arginine  (cytosol)
   Genes: K01755 or K14681

48. L-arginine amidinohydrolase (R00551)
   L-Arginine + H2O -> L-Ornithine + Urea  (cytosol)
   Genes: K01476

49. L-ornithine ammonia-lyase (cyclizing; L-proline-forming) (R00671)
   L-Ornithine -> L-Proline + Ammonia  (cytosol)
   Genes: K01750 or K27542

50. L-proline:NAD+ 5-oxidoreductase (R01248)
   L-Proline + NAD+ -> (S)-1-Pyrroline-5-carboxylate + NADH + H+  (cytosol)
   Genes: K00286

51. L-proline:NADP+ 5-oxidoreductase (R01251)
   L-Proline + NADP+ -> (S)-1-Pyrroline-5-carboxylate + NADPH + H+  (cytosol)
   Genes: K00286

52. 5-[(5-phospho-1-deoxy-D-ribulos-1-ylamino)methylideneamino]-1-(5-phospho-beta-D-ribosyl)imidazole-4-carboxamide D-erythro-1-(imidazol-4-yl)glycerol 3-phosphate-lyase (L-glutamine-hydrolysing; 5-amino-1-(5-phospho-beta-D-ribosyl)imidazole-4-carboxamide-forming) (R04558)
   N-(5'-Phospho-D-1'-ribulosylformimino)-5-amino-1-(5''-phospho-D-ribosyl)-4-imidazolecarboxamide + L-Glutamine -> D-erythro-1-(Imidazol-4-yl)glycerol 3-phosphate + 1-(5'-Phosphoribosyl)-5-amino-4-imidazolecarboxamide + L-Glutamate  (cytosol)
   Genes: K01663 or K02500 or K02501

53. D-erythro-1-(imidazol-4-yl)glycerol 3-phosphate hydro-lyase (R03457)
   D-erythro-1-(Imidazol-4-yl)glycerol 3-phosphate -> 3-(Imidazol-4-yl)-2-oxopropyl phosphate + H2O  (cytosol)
   Genes: K01089 or K01693

54. L-valine:2-oxoglutarate aminotransferase (R01214)
   L-Valine + 2-Oxoglutarate -> 3-Methyl-2-oxobutanoic acid + L-Glutamate  (cytosol)
   Genes: K00826

55. L-isoleucine:2-oxoglutarate aminotransferase (R02199)
   L-Isoleucine + 2-Oxoglutarate -> (S)-3-Methyl-2-oxopentanoic acid + L-Glutamate  (cytosol)
   Genes: K00826

56. L-phenylalanine:2-oxoglutarate aminotransferase (R00694)
   L-Phenylalanine + 2-Oxoglutarate -> Phenylpyruvate + L-Glutamate  (cytosol)
   Genes: K00811 or K00812 or K00813 or K00815 or K00817 or K00832 or K00838 or K05821 or K11358 or K14454 or K14455 or K15849

57. N2-acetyl-L-ornithine:2-oxoglutarate aminotransferase (R02283)
   N-Acetylornithine + 2-Oxoglutarate -> N-Acetyl-L-glutamate 5-semialdehyde + L-Glutamate  (cytosol)
   Genes: K00818 or K00821

58. N-acetyl-L-glutamate-5-semialdehyde:NADP+ 5-oxidoreductase (phosphrylating) (R03443)
   N-Acetyl-L-glutamate 5-semialdehyde + Orthophosphate + NADP+ -> N-Acetyl-L-glutamate 5-phosphate + NADPH + H+  (cytosol)
   Genes: K00145 or K12659

59. Acetyl-L,L-diaminopimelate aminotransferase (R04467)
   N6-Acetyl-LL-2,6-diaminoheptanedioate + 2-Oxoglutarate -> N-Acetyl-L-2-amino-6-oxopimelate + L-Glutamate  (cytosol)
   Genes: K00841

60. L-tyrosine:2-oxoglutarate aminotransferase (R00734)
   L-Tyrosine + 2-Oxoglutarate -> 3-(4-Hydroxyphenyl)pyruvate + L-Glutamate  (cytosol)
   Genes: K00811 or K00812 or K00813 or K00815 or K00817 or K00832 or K00838 or K05821 or K11358 or K14454 or K14455 or K15849

61. L-leucine:2-oxoglutarate aminotransferase (R01090)
   L-Leucine + 2-Oxoglutarate -> 4-Methyl-2-oxopentanoate + L-Glutamate  (cytosol)
   Genes: K00826

62. acetyl-CoA:2-oxoglutarate C-acetyltransferase (thioester-hydrolysing, carboxymethyl forming) (R00271)
   Acetyl-CoA + H2O + 2-Oxoglutarate -> (R)-2-Hydroxybutane-1,2,4-tricarboxylate + CoA  (cytosol)
   Genes: K01655 or K02594 or K10977

63. (R)-2-hydroxybutane-1,2,4-tricarboxylate hydro-lyase (R03444)
   (R)-2-Hydroxybutane-1,2,4-tricarboxylate -> (Z)-But-1-ene-1,2,4-tricarboxylate + H2O  (cytosol)
   Genes: K16792 or K16793 or K17450

64. (R)-2-hydroxybutane-1,2,4-tricarboxylate hydro-lyase [(1R,2S)-1-hydroxybutane-1,2,4-tricarboxylate-forming] (R09720)
   (R)-2-Hydroxybutane-1,2,4-tricarboxylate -> Homoisocitrate  (cytosol)
   Genes: K16792 or K16793

65. homoisocitrate hydro-lyase (R04371)
   Homoisocitrate -> (Z)-But-1-ene-1,2,4-tricarboxylate + H2O  (cytosol)
   Genes: K01705 or K16792 or K16793

66. (1R,2S)-1-hydroxybutane-1,2,4-tricarboxylate:NAD+ oxidoreductase (decarboxylating); (R01934)
   Homoisocitrate + NAD+ -> 2-Oxoadipate + CO2 + NADH + H+  (cytosol)
   Genes: K05824 or K10978 or K17753

67. L-2-aminoadipate:2-oxoglutarate aminotransferase (R01939)
   L-2-Aminoadipate + 2-Oxoglutarate -> 2-Oxoadipate + L-Glutamate  (cytosol)
   Genes: K00825 or K00838 or K05825 or K26062

68. L-alanine:2-oxoglutarate aminotransferase (R00258)
   L-Alanine + 2-Oxoglutarate -> Pyruvate + L-Glutamate  (cytosol)
   Genes: K00814 or K14260 or K14272

69. 3-phosphoserine:2-oxoglutarate aminotransferase (R04173)
   O-Phospho-L-serine + 2-Oxoglutarate -> 3-Phosphonooxypyruvate + L-Glutamate  (cytosol)
   Genes: K00831 or K28205

70. N-succinyl-L-2,6-diaminoheptanedioate:2-oxoglutarate amino-transferase (R04475)
   N-Succinyl-LL-2,6-diaminoheptanedioate + 2-Oxoglutarate -> N-Succinyl-2-L-amino-6-oxoheptanedioate + L-Glutamate  (cytosol)
   Genes: K00821 or K14267

71. 2,3,4,5-tetrahydrodipicolinate:NADP+ 4-oxidoreductase (R04199)
   2,3,4,5-Tetrahydrodipicolinate + NADP+ + H2O -> (2S,4S)-4-Hydroxy-2,3,4,5-tetrahydrodipicolinate + NADPH + H+  (cytosol)
   Genes: K00215

72. succinyl-CoA:2,3,4,5-tetrahydropyridine-2,6-dicarboxylate N-succinyltransferase (R04365)
   Succinyl-CoA + 2,3,4,5-Tetrahydrodipicolinate + H2O -> CoA + N-Succinyl-2-L-amino-6-oxoheptanedioate  (cytosol)
   Genes: K00674

73. 2,3,4,5-tetrahydrodipicolinate:NAD+ 4-oxidoreductase (R04198)
   2,3,4,5-Tetrahydrodipicolinate + NAD+ + H2O -> (2S,4S)-4-Hydroxy-2,3,4,5-tetrahydrodipicolinate + NADH + H+  (cytosol)
   Genes: K00215

74. acetyl-CoA:L-2,3,4,5-tetrahydrodipicolinate N2-acetyltransferase (R04364)
   2,3,4,5-Tetrahydrodipicolinate + Acetyl-CoA + H2O -> N-Acetyl-L-2-amino-6-oxopimelate + CoA  (cytosol)
   Genes: K05822 or K19107

75. LysW-gamma-L-lysine amidohydrolase (R09779)
   LysW-gamma-L-lysine + H2O -> L-Lysine + alpha-Aminoadipate carrier protein LysW  (cytosol)
   Genes: K05831

76. LysW:L-2-aminoadipate ligase (ADP-forming); (R09775)
   L-2-Aminoadipate + alpha-Aminoadipate carrier protein LysW + ATP -> LysW-gamma-L-alpha-aminoadipate + ADP + Orthophosphate  (cytosol)
   Genes: K05827 or K25032

77. ATP:LysW-gamma-L-alpha-aminoadipate 6-phosphotransferase (R09776)
   LysW-gamma-L-alpha-aminoadipate + ATP -> LysW-gamma-L-alpha-aminoadipyl 6-phosphate + ADP  (cytosol)
   Genes: K05828

78. LysW-gamma-L-alpha-aminoadipate 6-semialdehyde:NADP+ 6-oxidoreductase (phosphorylating) (R09777)
   LysW-gamma-L-alpha-aminoadipyl 6-phosphate + NADPH + H+ -> LysW-gamma-L-alpha-aminoadipate 6-semialdehyde + NADP+ + Orthophosphate  (cytosol)
   Genes: K05829

79. LysW-L-ornithine amidohydrolase (R10933)
   LysW-L-ornithine + H2O -> L-Ornithine + alpha-Aminoadipate carrier protein LysW  (cytosol)
   Genes: K05831

80. L-aspartate:ammonia ligase (AMP-forming) (R00483)
   ATP + L-Aspartate + Ammonia -> AMP + Diphosphate + L-Asparagine  (cytosol)
   Genes: K01914

81. L-aspartate 4-carboxy-lyase (L-alanine-forming) (R00397)
   L-Aspartate -> L-Alanine + CO2  (cytosol)
   Genes: K09758

82. ATP:L-aspartate 4-phosphotransferase (R00480)
   ATP + L-Aspartate -> ADP + 4-Phospho-L-aspartate  (cytosol)
   Genes: K00928 or K12524 or K12525 or K12526

83. 5-methyltetrahydropteroyltri-L-glutamate:L-homocysteine S-methyltransferase (R04405)
   5-Methyltetrahydropteroyltri-L-glutamate + L-Homocysteine -> Tetrahydropteroyltri-L-glutamate + L-Methionine  (cytosol)
   Genes: K00549

84. 5-methyltetrahydrofolate:L-homocysteine S-methyltransferase (R00946)
   5-Methyltetrahydrofolate + L-Homocysteine -> Tetrahydrofolate + L-Methionine  (cytosol)
   Genes: K00548 or K24042

85. O3-acetyl-L-serine:L-homocysteine S-(2-amino-2-carboxyethyl)transferase (R10305)
   O-Acetyl-L-serine + L-Homocysteine -> L-Cystathionine + Acetate  (cytosol)
   Genes: K17216

86. L-cystathionine cysteine-lyase (deaminating; 2-oxobutanoate-forming) (R01001)
   L-Cystathionine + H2O -> L-Cysteine + Ammonia + 2-Oxobutanoate  (cytosol)
   Genes: K01758 or K17217

87. (2R,3S)-3-methylmalate:NAD+ oxidoreductase (R00994)
   2-Oxobutanoate + CO2 + NADH + H+ -> D-erythro-3-Methylmalate + NAD+  (cytosol)
   Genes: K00052

88. L-serine hydro-lyase (adding homocysteine; L-cystathionine-forming) (R01290)
   L-Serine + L-Homocysteine -> L-Cystathionine + H2O  (cytosol)
   Genes: K01697 or K10150

89. O3-acetyl-L-serine:hydrogen-sulfide 2-amino-2-carboxyethyltransferase; (R00897)
   O-Acetyl-L-serine + Hydrogen sulfide -> L-Cysteine + Acetate  (cytosol)
   Genes: K01738 or K10150 or K13034 or K17069

90. L-homoserine:NADP+ oxidoreductase (R01775)
   L-Homoserine + NADP+ -> L-Aspartate 4-semialdehyde + NADPH + H+  (cytosol)
   Genes: K00003 or K12524 or K12525

91. L-aspartate-4-semialdehyde:NADP+ oxidoreductase (phosphorylating) (R02291)
   L-Aspartate 4-semialdehyde + Orthophosphate + NADP+ -> 4-Phospho-L-aspartate + NADPH + H+  (cytosol)
   Genes: K00133

92. 1-(5-phospho-D-ribosyl)-ATP:diphosphate phospho-alpha-D-ribosyl-transferase (R01071)
   1-(5-Phospho-D-ribosyl)-ATP + Diphosphate -> ATP + 5-Phospho-alpha-D-ribose 1-diphosphate  (cytosol)
   Genes: K00765 or K02502

93. N-(5-phospho-D-ribosyl)anthranilate:pyrophosphate phosphoribosyl-transferase (R01073)
   N-(5-Phospho-D-ribosyl)anthranilate + Diphosphate -> Anthranilate + 5-Phospho-alpha-D-ribose 1-diphosphate  (cytosol)
   Genes: K00766 or K13497

94. shikimate:NADP+ 3-oxidoreductase (R02413)
   Shikimate + NADP+ -> 3-Dehydroshikimate + NADPH + H+  (cytosol)
   Genes: K00014 or K05887 or K13830 or K13832

95. (R)-2,3-dihydroxy-3-methylbutanoate hydro-lyase (R04441)
   (R)-2,3-Dihydroxy-3-methylbutanoate -> 3-Methyl-2-oxobutanoic acid + H2O  (cytosol)
   Genes: K01687

96. N-(5-phospho-beta-D-ribosyl)anthranilate ketol-isomerase (R03509)
   N-(5-Phospho-D-ribosyl)anthranilate -> 1-(2-Carboxyphenylamino)-1-deoxy-D-ribulose 5-phosphate  (cytosol)
   Genes: K01817 or K13498 or K13501 or K24017

97. 1-(2-carboxyphenylamino)-1-deoxy-D-ribulose-5-phosphate carboxy-lyase(cyclizing) (R03508)
   1-(2-Carboxyphenylamino)-1-deoxy-D-ribulose 5-phosphate -> Indoleglycerol phosphate + CO2 + H2O  (cytosol)
   Genes: K01609 or K01656 or K13498 or K13501

98. L-serine hydro-lyase [adding 1-C-(indol-3-yl)glycerol 3-phosphate; L-tryptophan and glyceraldehyde-3-phosphate-forming] (R02722)
   L-Serine + Indoleglycerol phosphate -> L-Tryptophan + D-Glyceraldehyde 3-phosphate + H2O  (cytosol)
   Genes: K01694 or K01695 or K01696 or K06001

99. D-glyceraldehyde-3-phosphate:NAD+ oxidoreductase (phosphorylating) (R01061)
   D-Glyceraldehyde 3-phosphate + Orthophosphate + NAD+ -> 3-Phospho-D-glyceroyl phosphate + NADH + H+  (cytosol)
   Genes: K00134 or K00150 or K10705

100. D-glyceraldehyde-3-phosphate aldose-ketose-isomerase (R01015)
   D-Glyceraldehyde 3-phosphate -> Glycerone phosphate  (cytosol)
   Genes: K01803

101. sedoheptulose-7-phosphate:D-glyceraldehyde-3-phosphate glyceronetransferase (R08575)
   Sedoheptulose 7-phosphate + D-Glyceraldehyde 3-phosphate -> D-Erythrose 4-phosphate + D-Fructose 6-phosphate  (cytosol)
   Genes: K00616 or K13810

102. ADP:D-fructose-6-phosphate 1-phosphotransferase (R05805)
   ADP + D-Fructose 6-phosphate -> AMP + D-Fructose 1,6-bisphosphate  (cytosol)
   Genes: K00918

103. D-fructose-1,6-bisphosphate D-glyceraldehyde-3-phosphate-lyase (glycerone-phosphate-forming) (R01068)
   D-Fructose 1,6-bisphosphate -> Glycerone phosphate + D-Glyceraldehyde 3-phosphate  (cytosol)
   Genes: K01622 or K01623 or K01624 or K11645 or K16305 or K16306

104. D-glyceraldehyde-3-phosphate:ferredoxin oxidoreductase (R07159)
   D-Glyceraldehyde 3-phosphate + H2O + 2 Oxidized ferredoxin -> 3-Phospho-D-glycerate + 2 H+ + 2 Reduced ferredoxin  (cytosol)
   Genes: K11389

105. ATP:3-phospho-D-glycerate 1-phosphotransferase (R01512)
   ATP + 3-Phospho-D-glycerate -> ADP + 3-Phospho-D-glyceroyl phosphate  (cytosol)
   Genes: K00927

106. 3-phospho-D-glycerate:NAD+ 2-oxidoreductase (R01513)
   3-Phospho-D-glycerate + NAD+ -> 3-Phosphonooxypyruvate + NADH + H+  (cytosol)
   Genes: K00058

107. sedoheptulose-7-phosphate:D-glyceraldehyde-3-phosphate glycolaldehyde transferase (R01641)
   Sedoheptulose 7-phosphate + D-Glyceraldehyde 3-phosphate -> D-Ribose 5-phosphate + D-Xylulose 5-phosphate  (cytosol)
   Genes: K00615

108. ATP:D-ribose-5-phosphate diphosphotransferase (R01049)
   ATP + D-Ribose 5-phosphate -> AMP + 5-Phospho-alpha-D-ribose 1-diphosphate  (cytosol)
   Genes: K00948

109. D-ribose-5-phosphate aldose-ketose-isomerase (R01056)
   D-Ribose 5-phosphate -> D-Ribulose 5-phosphate  (cytosol)
   Genes: K01807 or K01808

110. D-arabino-hex-3-ulose-6-phosphate formaldehyde-lyase (D-ribulose-5-phosphate-forming) (R05338)
   D-Ribulose 5-phosphate + Formaldehyde -> D-arabino-Hex-3-ulose 6-phosphate  (cytosol)
   Genes: K08093 or K13812 or K13831

111. D-arabino-hex-3-ulose-6-phosphate isomerase (R05339)
   D-arabino-Hex-3-ulose 6-phosphate -> D-Fructose 6-phosphate  (cytosol)
   Genes: K08094 or K13831

112. ATP:D-fructose-6-phosphate 1-phosphotransferase (R00756)
   ATP + D-Fructose 6-phosphate -> ADP + D-Fructose 1,6-bisphosphate  (cytosol)
   Genes: K00850 or K16370 or K21071 or K24182

113. D-fructose 6-phosphate:D-glyceraldehyde-3-phosphate glycolaldehyde transferase (R01067)
   D-Fructose 6-phosphate + D-Glyceraldehyde 3-phosphate -> D-Erythrose 4-phosphate + D-Xylulose 5-phosphate  (cytosol)
   Genes: K00615

114. D-ribulose-5-phosphate 3-epimerase (R01529)
   D-Ribulose 5-phosphate -> D-Xylulose 5-phosphate  (cytosol)
   Genes: K01783

115. D-glyceraldehyde-3-phosphate:NADP+ oxidoreductase (phosphorylating) (R01063)
   D-Glyceraldehyde 3-phosphate + Orthophosphate + NADP+ -> 3-Phospho-D-glyceroyl phosphate + NADPH + H+  (cytosol)
   Genes: K00150 or K05298

116. (R)-2,3-dihydroxy-3-methylbutanoate:NADP+ oxidoreductase (isomerizing) (R04440)
   (R)-2,3-Dihydroxy-3-methylbutanoate + NADP+ -> 3-Hydroxy-3-methyl-2-oxobutanoic acid + NADPH + H+  (cytosol)
   Genes: K00053

117. N-succinyl-LL-2,6-diaminoheptanedioate amidohydrolase (R02734)
   N-Succinyl-LL-2,6-diaminoheptanedioate + H2O -> Succinate + LL-2,6-Diaminoheptanedioate  (cytosol)
   Genes: K01439

118. LL-2,6-diaminoheptanedioate 2-epimerase (R02735)
   LL-2,6-Diaminoheptanedioate -> meso-2,6-Diaminoheptanedioate  (cytosol)
   Genes: K01778

119. meso-2,6-diaminoheptanedioate carboxy-lyase (L-lysine-forming) (R00451)
   meso-2,6-Diaminoheptanedioate -> L-Lysine + CO2  (cytosol)
   Genes: K01586 or K12526

120. meso-2,6-diaminoheptanedioate:NADP+ oxidoreductase (deaminating) (R02755)
   meso-2,6-Diaminoheptanedioate + NADP+ + H2O -> L-2-Amino-6-oxoheptanedioate + Ammonia + NADPH + H+  (cytosol)
   Genes: K03340

121. rxn03012 (R04336)
   L-2-Amino-6-oxoheptanedioate -> 2,3,4,5-Tetrahydrodipicolinate + H2O  (cytosol)

122. rxn04551 (R10404)
   S-Adenosyl-L-methionine -> S-Adenosyl-L-homocysteine  (cytosol)
   Genes: K17462

123. S-adenosyl-L-homocysteine homocysteinylribohydrolase (R00194)
   S-Adenosyl-L-homocysteine + H2O -> S-Ribosyl-L-homocysteine + Adenine  (cytosol)
   Genes: K01243 or K18284

124. S-(5-deoxy-D-ribos-5-yl)-L-homocysteine homocysteine-lyase [(4S)-4,5-dihydroxypentan-2,3-dione-forming] (R01291)
   S-Ribosyl-L-homocysteine -> (S)-4,5-Dihydroxypentane-2,3-dione + L-Homocysteine  (cytosol)
   Genes: K07173

125. pyruvate:pyruvate acetaldehydetransferase (decarboxylating); (R00226)
   (S)-2-Acetolactate + CO2 -> 2 Pyruvate  (cytosol)
   Genes: K01652 or K01653 or K11258

126. L-glutamate 5-semialdehyde dehydratase (spontaneous) (R03314)
   L-Glutamate 5-semialdehyde -> (S)-1-Pyrroline-5-carboxylate + H2O  (cytosol)

127. acetyl-CoA:oxaloacetate C-acetyltransferase (thioester-hydrolysing) (R00351)
   Citrate + CoA -> Acetyl-CoA + H2O + Oxaloacetate  (cytosol)
   Genes: K01647 or K01659 or K05942 or K27797

128. (R)-2,3-dihydroxy-3-methylpentanoate:NADP+ oxidoreductase (isomerizing) (R05068)
   (R)-2,3-Dihydroxy-3-methylpentanoate + NADP+ -> (R)-3-Hydroxy-3-methyl-2-oxopentanoate + NADPH + H+  (cytosol)
   Genes: K00053

129. D-phosphoglycerate 2,3-phosphomutase (R01518)
   2-Phospho-D-glycerate -> 3-Phospho-D-glycerate  (cytosol)
   Genes: K01834 or K01837 or K15633 or K15634 or K15635

130. citrate hydroxymutase (R01324)
   Citrate -> Isocitrate  (cytosol)
   Genes: K01681 or K01682 or K27802

131. isocitrate:NAD+ oxidoreductase (decarboxylating) (R00709)
   Isocitrate + NAD+ -> 2-Oxoglutarate + CO2 + NADH + H+  (cytosol)
   Genes: K00030 or K17753

132. isocitrate:NADP+ oxidoreductase (decarboxylating) (R00267)
   Isocitrate + NADP+ -> 2-Oxoglutarate + CO2 + NADPH + H+  (cytosol)
   Genes: K00031

133. N2-acetyl-L-ornithine amidohydrolase (R00669)
   N-Acetylornithine + H2O -> Acetate + L-Ornithine  (cytosol)
   Genes: K01438 or K14677

134. (2R,3S)-3-isopropylmalate:NAD+ oxidoreductase (R10052)
   (2R,3S)-3-Isopropylmalate + NAD+ -> 4-Methyl-2-oxopentanoate + CO2 + NADH + H+  (cytosol)
   Genes: K00052 or K21360

135. L-arogenate:NADP+ oxidoreductase (R00733)
   L-Arogenate + NADP+ -> L-Tyrosine + CO2 + NADPH + H+  (cytosol)
   Genes: K15226 or K15227

136. L-histidinol-phosphate phosphohydrolase (R03013)
   L-Histidinol phosphate + H2O -> L-Histidinol + Orthophosphate  (cytosol)
   Genes: K01089 or K04486 or K05602 or K18649 or K28842

137. L-histidinol:NAD+ oxidoreductase (R01158)
   L-Histidinol + 2 NAD+ + H2O -> L-Histidine + 2 NADH + 2 H+  (cytosol)
   Genes: K00013 or K14152

138. L-glutamate-5-semialdehyde:NADP+ 5-oxidoreductase (phosphorylating) (R03313)
   L-Glutamate 5-semialdehyde + Orthophosphate + NADP+ -> L-Glutamyl 5-phosphate + NADPH + H+  (cytosol)
   Genes: K00147 or K12657

139. succinyl-CoA:L-homoserine O-succinyltransferase (R01777)
   Succinyl-CoA + L-Homoserine -> CoA + O-Succinyl-L-homoserine  (cytosol)
   Genes: K00641 or K00651

140. N6-(L-1,3-dicarboxypropyl)-L-lysine:NADP+ oxidoreductase (R02315)
   N6-(L-1,3-Dicarboxypropyl)-L-lysine + NADP+ + H2O -> L-Glutamate + L-2-Aminoadipate 6-semialdehyde + NADPH + H+  (cytosol)
   Genes: K00293 or K24034

141. (S)-2-amino-6-oxohexanoate:NADP+ oxidoreductase (ATP-forming) (R11679)
   L-2-Aminoadipate 6-semialdehyde + NADP+ + AMP + Diphosphate -> L-2-Aminoadipate + NADPH + H+ + ATP  (cytosol)
   Genes: K00143

142. ATP:shikimate 3-phosphotransferase (R02412)
   ATP + Shikimate -> ADP + Shikimate 3-phosphate  (cytosol)
   Genes: K00891 or K13829 or K13830

143. L-arogenate:NAD+ oxidoreductase (R00732)
   L-Arogenate + NAD+ -> L-Tyrosine + CO2 + NADH + H+  (cytosol)
   Genes: K00220 or K24018

144. (R)-2,3-dihydroxy-3-methylpentanoate hydro-lyase (R05070)
   (R)-2,3-Dihydroxy-3-methylpentanoate -> (S)-3-Methyl-2-oxopentanoic acid + H2O  (cytosol)
   Genes: K01687

145. ATP:L-homoserine O-phosphotransferase (R01771)
   ATP + L-Homoserine -> ADP + O-Phospho-L-homoserine  (cytosol)
   Genes: K00872 or K02203 or K02204

146. O-phospho-L-homoserine phosphate-lyase (adding water;L-threonine-forming) (R01466)
   O-Phospho-L-homoserine + H2O -> L-Threonine + Orthophosphate  (cytosol)
   Genes: K01733

147. L-threonine acetaldehyde-lyase (glycine-forming) (R00751)
   L-Threonine -> Glycine + Acetaldehyde  (cytosol)
   Genes: K01620

148. 5,10-methylenetetrahydrofolate:glycine hydroxymethyltransferase (R00945)
   5,10-Methylenetetrahydrofolate + Glycine + H2O -> Tetrahydrofolate + L-Serine  (cytosol)
   Genes: K00600

149. L-serine ammonia-lyase (R00220)
   L-Serine -> Pyruvate + Ammonia  (cytosol)
   Genes: K01752 or K01754 or K17989

150. L-threonine ammonia-lyase (2-oxobutanoate-forming) (R00996)
   L-Threonine -> 2-Oxobutanoate + Ammonia  (cytosol)
   Genes: K01754 or K17989

151. L-homoserine:NAD+ oxidoreductase (R01773)
   L-Homoserine + NAD+ -> L-Aspartate 4-semialdehyde + NADH + H+  (cytosol)
   Genes: K00003 or K12524 or K12525

152. 2-phospho-D-glycerate hydro-lyase (phosphoenolpyruvate-forming) (R00658)
   2-Phospho-D-glycerate -> Phosphoenolpyruvate + H2O  (cytosol)
   Genes: K01689 or K27394

153. ATP:L-methionine S-adenosyltransferase (R00177)
   Orthophosphate + Diphosphate + S-Adenosyl-L-methionine -> ATP + L-Methionine + H2O  (cytosol)
   Genes: K00789

154. (S)-2-acetolactate methylmutase (R05071)
   (S)-2-Acetolactate -> 3-Hydroxy-3-methyl-2-oxobutanoic acid  (cytosol)
   Genes: K00053

155. O-phospho-L-serine phosphohydrolase (R00582)
   O-Phospho-L-serine + H2O -> L-Serine + Orthophosphate  (cytosol)
   Genes: K01079 or K02203 or K22305 or K25528

156. N6-acetyl-LL-2,6-diaminoheptanedioate amidohydrolase (R02733)
   N6-Acetyl-LL-2,6-diaminoheptanedioate + H2O -> Acetate + LL-2,6-Diaminoheptanedioate  (cytosol)
   Genes: K05823

157. O-phospho-L-serine:hydrogen-sulfide 2-amino-2-carboxyethyltransferase (R07274)
   O-Phospho-L-serine + Hydrogen sulfide -> L-Cysteine + Orthophosphate  (cytosol)
   Genes: K01738 or K10150

158. phosphoribosyl-ATP pyrophosphohydrolase (R04035)
   1-(5-Phospho-D-ribosyl)-ATP + H2O -> Phosphoribosyl-AMP + Diphosphate  (cytosol)
   Genes: K01523 or K11755 or K14152

159. 1-(5-phospho-D-ribosyl)-AMP 1,6-hydrolase (R04037)
   Phosphoribosyl-AMP + H2O -> 5-(5-Phospho-D-ribosylaminoformimino)-1-(5-phosphoribosyl)-imidazole-4-carboxamide  (cytosol)
   Genes: K01496 or K11755 or K14152

160. N-(5'-phospho-D-ribosylformimino)-5-amino-1- (5''-phospho-D-ribosyl)-4-imidazolecarboxamide ketol-isomerase; (R04640)
   5-(5-Phospho-D-ribosylaminoformimino)-1-(5-phosphoribosyl)-imidazole-4-carboxamide -> N-(5'-Phospho-D-1'-ribulosylformimino)-5-amino-1-(5''-phospho-D-ribosyl)-4-imidazolecarboxamide  (cytosol)
   Genes: K01814 or K24017

161. carbon-dioxide:ammonia ligase (ADP-forming,carbamate-phosphorylating) (R00149)
   2 ATP + Ammonia + CO2 + H2O -> 2 ADP + Orthophosphate + Carbamoyl phosphate  (cytosol)
   Genes: K01948

162. carbamoyl-phosphate:N2-acetyl-L-ornithine carbamoyltransferase (R07245)
   Carbamoyl phosphate + N-Acetylornithine -> Orthophosphate + N-Acetyl-L-citrulline  (cytosol)
   Genes: K09065

163. N-acetyl-L-citrulline amidohydrolase (R09107)
   N-Acetyl-L-citrulline + H2O -> Acetate + L-Citrulline  (cytosol)
   Genes: K01438

164. N6-(L-1,3-dicarboxypropyl)-L-lysine:NAD+ oxidoreductase (L-lysine-forming) (R00715)
   N6-(L-1,3-Dicarboxypropyl)-L-lysine + NAD+ + H2O -> L-Lysine + 2-Oxoglutarate + NADH + H+  (cytosol)
   Genes: K00290

165. L-arogenate hydro-lyase (decarboxylating; L-phenylalanine-forming) (R00691)
   L-Arogenate -> L-Phenylalanine + H2O + CO2  (cytosol)
   Genes: K01713 or K04518 or K05359 or K14170

166. L-phenylalanine,tetrahydrobiopterin:oxygen oxidoreductase (4-hydroxylating) (R01795)
   Tetrahydrobiopterin + L-Phenylalanine + Oxygen -> Dihydrobiopterin + L-Tyrosine + H2O  (cytosol)
   Genes: K00500